One subsystem of KBase model GCF_000220625.1, a genome-scale metabolic model of Capnocytophaga canimorsus Cc5: 3 reactions and 4 genes.
The model file names no subsystems; reactions are grouped by the subsystem or pathway that their identifiers have in BiGG, VMH, KEGG or MetaCyc, so a group may be only a fragment of its pathway.

1. ATP:D-tagatose-6-phosphate 1-phosphotransferase, EC 2.7.1.11, 2.7.1.144, 2.7.1.56
   ATP + D-Tagatose 6-phosphate <=> ADP + H+ + D-Tagatose 1,6-biphosphate  (cytosol)
   Genes: CCAN_RS04885

2. UDPglucose 4-epimerase, EC 5.1.3.2
   UDP-glucose <=> UDP-galactose  (cytosol)
   Genes: CCAN_RS00720 and CCAN_RS11060

3. ATP:D-galactose 1-phosphotransferase, EC 2.7.1.6
   ATP + Galactose <=> ADP + H+ + D-Galactose 1-phosphate  (cytosol)
   Genes: CCAN_RS02685

Genes: CCAN_RS04885, CCAN_RS00720, CCAN_RS11060, CCAN_RS02685

Subsystem: Galactose metabolism